AGORA2 Enterococcus faecalis ERV116: Valine, leucine, and isoleucine metabolism
Organism: Enterococcus faecalis ERV116
17 reactions and 11 genes.

1. (S)-2-methylbutanoyl-CoA:enzyme N6-(dihydrolipoyl)lysine S-(2-methylbutanoyl)transferase (2MEBCOADH), EC 2.3.1.168
   2-methylbutanoyl-CoA(4-) + dihydrolipoamide <-> S-(2-Methylbutanoyl)-dihydrolipoamide + CoA  (cytosol)
   Genes: HMPREF1329_RS14810
   MetaNetX MNXR80058

2. 3-methylbutanoyl-CoA:enzyme N6-(dihydrolipoyl)lysine (3MEBCOADH), EC 2.3.1.168
   dihydrolipoamide + Isovaleryl-CoA <-> S-(2-Methylbutanoyl)-dihydrolipoamide + CoA  (cytosol)
   Genes: HMPREF1329_RS14810
   MetaNetX MNXR80105

3. LPAMMBT2, EC 1.2.4.4
   2-Methyl-1-hydroxybutyl-TPP + lipoamide <-> S-(2-Methylbutanoyl)-dihydrolipoamide + Thiamine diphosphate  (cytosol)
   Genes: HMPREF1329_RS14820 and HMPREF1329_RS14815
   MetaNetX MNXR80309

4. Branched-chain alpha-keto acid dehydrogenase, E1 component, beta subunit (EC 1.2.4.4) (3MOBDC2)
   3-methyl-2-oxobutanoate + H+ + Thiamine diphosphate -> 2-Methyl-1-hydroxypropyl-TPP + CO2  (cytosol)
   Genes: HMPREF1329_RS14815 and HMPREF1329_RS14820
   MetaNetX MNXR75110

5. LPAMMPT, EC 1.2.4.4
   2-Methyl-1-hydroxypropyl-TPP + lipoamide <-> S-(2-Methylpropanoyl)-dihydrolipoamide + Thiamine diphosphate  (cytosol)
   Genes: HMPREF1329_RS14820 and HMPREF1329_RS14815
   MetaNetX MNXR80306

6. 2-methylpropanoyl-coa[c]:enzyme N6-(dihydrolipoyl)lysine (DHLCOALT), EC 2.3.1.168
   dihydrolipoamide + isobutyryl-CoA(4-) <-> S-(2-Methylpropanoyl)-dihydrolipoamide + CoA  (cytosol)
   Genes: HMPREF1329_RS14810
   MetaNetX MNXR79575

7. 3 methyl 2 oxopentanoate decarboxylase (3MOPDC2), EC 1.2.4.4
   3-methyl-2-oxopentanoate + H+ + Thiamine diphosphate -> 2-Methyl-1-hydroxybutyl-TPP + CO2  (cytosol)
   Genes: HMPREF1329_RS14815 and HMPREF1329_RS14820
   MetaNetX MNXR80308

8. 4-methyl-2-oxopentanoate decarboxylase (4MOPDC2), EC 1.2.4.4
   4-methyl-2-oxopentanoate + H+ + Thiamine diphosphate -> 3-Methyl-1-hydroxybutyl-TPP + CO2  (cytosol)
   Genes: HMPREF1329_RS14820 and HMPREF1329_RS14815
   MetaNetX MNXR75112

9. LPAMMBT, EC 1.2.4.4
   3-Methyl-1-hydroxybutyl-TPP + lipoamide <-> S-(3-Methylbutanoyl)-dihydrolipoamide + Thiamine diphosphate  (cytosol)
   Genes: HMPREF1329_RS14815 and HMPREF1329_RS14820
   MetaNetX MNXR80307

10. pyruvatethiamin diphosphate acetaldehydetransferase (ACLS_a), EC 2.2.1.6
   H+ + Pyruvate + Thiamine diphosphate -> CO2 + Hydroxy ethyl Thiamin diphosphate  (cytosol)
   Genes: HMPREF1329_RS16920 or (HMPREF1329_RS17630 and HMPREF1329_RS17635) or WP_002357923.1
   MetaNetX MNXR73600

11. Lipoamide synthase (LPAMS), EC 1.2.4.1
   S-Acetyldihydrolipoamide + Thiamine diphosphate -> Hydroxy ethyl Thiamin diphosphate + lipoamide  (cytosol)
   Genes: HMPREF1329_RS17635 and HMPREF1329_RS17630
   MetaNetX MNXR79609

12. acetolactate synthase (ACLS), EC 2.2.1.6
   H+ + 2 Pyruvate -> (S)-2-Acetolactate + CO2  (cytosol)
   Genes: WP_002357923.1
   MetaNetX MNXR68259

13. (2S)-alpha-Leucine 2,3-aminomutase (ALAM)
   L-leucine <-> (3R)-beta-Leucine  (cytosol)
   Genes: HMPREF1329_RS08595 or WP_002383697.1

14. Isoleucine Transaminase (ILETA), EC 2.6.1.42
   2-Oxoglutarate + L-isoleucine <-> 3-methyl-2-oxopentanoate + L-glutamate  (cytosol)
   Genes: 1134786.3.2334_18.peg
   Rhea 24804; KEGG R02199; MetaNetX MNXR96228

15. Leucine Transaminase (LEUTA), EC 2.6.1.42, 2.6.1.6, 2.6.1.67
   2-Oxoglutarate + L-leucine <-> 4-methyl-2-oxopentanoate + L-glutamate  (cytosol)
   Genes: 1134786.3.2334_18.peg
   Rhea 18324; KEGG R01090; MetaNetX MNXR96229

16. Valine Transaminase (VALTA), EC 2.6.1.42, 2.6.1.6
   2-Oxoglutarate + L-valine <-> 3-methyl-2-oxobutanoate + L-glutamate  (cytosol)
   Genes: 1134786.3.2334_18.peg
   KEGG R01214; MetaNetX MNXR96230

17. (2R,3S)-2-methylmalyl-CoA hydro-lyase (2-methylfumaryl-CoA-forming) (MMCOAHL)
   L-erythro-3-Methylmalyl-CoA <-> H2O + H+ + Mesaconyl-CoA  (cytosol)
   Genes: WP_002357164.1

Genes: HMPREF1329_RS14810, HMPREF1329_RS14815, HMPREF1329_RS14820, WP_002357923.1, HMPREF1329_RS16920, HMPREF1329_RS17630, HMPREF1329_RS17635, HMPREF1329_RS08595, WP_002383697.1, 1134786.3.2334_18.peg, WP_002357164.1